pyruvate fermentation to ethanol II in an organism or community that the file does not name
Subsystem of SRR22360833_bin.13 (ParkinsonLab/Chicken_microbiome), a genome-scale metabolic model of an organism or community that the file does not name. It holds 17 reactions and 3 genes.

1. Ethanol:NAD+ oxidoreductase (rxn00543_c0), EC 1.1.1.1
   NAD + Ethanol ⇌ H+ + Acetaldehyde + NADH  (cytosol)
   Genes: k141_102808_3246_5852

2. Glycerol:NAD+ oxidoreductase (rxn00763_c0), EC 1.1.1.1
   NAD + Glycerol ⇌ H+ + NADH + D-Glyceraldehyde  (cytosol)
   Genes: k141_102808_3246_5852 or k141_151950_474_1061

3. Retinol:NAD+ oxidoreductase (rxn01530_c0), EC 1.1.1.1
   NAD + Retinol ⇌ H+ + NADH + Retinal  (cytosol)
   Genes: k141_102808_3246_5852

4. Propane-1,3-diol:NAD+ 1-oxidoreductase (rxn01710_c0), EC 1.1.1.1
   H+ + NADH + Propanal ⇌ NAD + Optal  (cytosol)
   Genes: k141_102808_3246_5852 or k141_169840_820_1959

5. Phenylethylalcohol:NAD+ oxidoreductase (rxn01902_c0), EC 1.1.1.1
   NAD + 2-phenylethanol ⇌ H+ + NADH + alpha-Tolualdehyde  (cytosol)
   Genes: k141_102808_3246_5852

6. 4-Hydroxyphenylethanol:NAD+ oxidoreductase (rxn02996_c0), EC 1.1.1.1
   NAD + Tyrosol ⇌ H+ + NADH + 4-Hydroxyphenylacetaldehyde  (cytosol)
   Genes: k141_102808_3246_5852

7. rxn03282 (rxn03282_c0), EC 1.1.1.1
   NAD + 5beta-Cholestane-3alpha,7alpha,26-triol ⇌ H+ + NADH + 3alpha,7alpha-Dihydroxy-5beta-cholestan-26-al  (cytosol)
   Genes: k141_102808_3246_5852

8. 3,4-Dihydroxyphenylethyleneglycol:NAD+ oxidoreductase (rxn03333_c0), EC 1.1.1.1
   NAD + 3,4-Dihydroxyphenylethyleneglycol ⇌ H+ + NADH + 3,4-Dihydroxymandelaldehyde  (cytosol)
   Genes: k141_102808_3246_5852

9. 3-Methylbutanol:NAD(P) oxidoreductase (rxn03955_c0), EC 1.1.1.1
   NAD + Isoamyl alcohol ⇌ H+ + NADH + 3-Methylbutanal  (cytosol)
   Genes: k141_102808_3246_5852

10. 1-hydroxymethylnaphthalene:NAD+ oxidoreductase (rxn04726_c0), EC 1.1.1.1
   NAD + 1-Naphthalenemethanol ⇌ H+ + NADH + 1-Naphthaldehyde  (cytosol)
   Genes: k141_102808_3246_5852

11. (2-naphthyl)methanol:NAD+ oxidoreductase (rxn04736_c0), EC 1.1.1.1
   NAD + (2-Naphthyl)methanol ⇌ H+ + NADH + 2-Naphthaldehyde  (cytosol)
   Genes: k141_102808_3246_5852

12. Trichloroethanol:NAD+ oxidoreductase (rxn04908_c0), EC 1.1.1.1
   H+ + NADH + Chloral hydrate → H2O + NAD + Trichloroethanol  (cytosol)
   Genes: k141_102808_3246_5852

13. alcophosphamide:NAD+ oxidoreductase (rxn11809_c0), EC 1.1.1.1
   H+ + NADH + Aldophosphamide ⇌ NAD + Alcophosphamide  (cytosol)
   Genes: k141_102808_3246_5852

14. 2-phenyl-1,3-propanediol monocarbamate:NAD+ oxidoreductase (rxn11834_c0), EC 1.1.1.1
   NAD + 2-Phenyl-1,3-propanediol monocarbamate ⇌ H+ + NADH + 3-Carbamoyl-2-phenylpropionaldehyde  (cytosol)
   Genes: k141_102808_3246_5852

15. 4-hydroxy-5-phenyltetrahydro-1,3-oxazin-2-one:NAD+ oxidoreductase (rxn11838_c0), EC 1.1.1.1
   NAD + 4-Hydroxy-5-phenyltetrahydro-1,3-oxazin-2-one ⇌ H+ + NADH + 5-Phenyl-1,3-oxazinane-2,4-dione  (cytosol)
   Genes: k141_102808_3246_5852

16. trans-3-Chloro-2-propene-1-ol:NAD+ oxidoreductase (rxn14054_c0), EC 1.1.1.1
   NAD + trans-3-Chloro-2-propene-1-ol ⇌ H+ + NADH + 3-Chloroallyl aldehyde  (cytosol)
   Genes: k141_102808_3246_5852

17. cis-3-Chloro-2-propene-1-ol:NAD+ oxidoreductase (rxn14089_c0), EC 1.1.1.1
   NAD + cis-3-Chloro-2-propene-1-ol ⇌ H+ + NADH + cis-3-Chloroallyl aldehyde  (cytosol)
   Genes: k141_102808_3246_5852